# Nucleotide metabolism - Corynebacterium fournieri
KEGG pathway cfou01232
Organism: Corynebacterium fournieri (Prokaryotes > Bacteria > Actinomycetota > Corynebacterium)
Genes are placed on KEGG's reference pathway by orthology. The organism may not use every step.
Class: Pathway map

[Deoxyribonucleotide biosynthesis, ADP/GDP/CDP/UDP => dATP/dGTP/dCTP/dUTP (module M00053, complete in this genome)]
(1) ADP => dADP. dADP + Thioredoxin disulfide + H2O <=> Thioredoxin + ADP (R02017, EC 1.17.4.1). Catalysed by ribonucleoside-diphosphate reductase alpha chain: nrdE2 (CFOUR_09015); ribonucleoside-diphosphate reductase beta chain: nrdF2 (CFOUR_09005).
(2) dADP <=> dATP. ATP + dADP <=> ADP + dATP (R01137, EC 2.7.4.6). Catalysed by nucleoside-diphosphate kinase: ndk (CFOUR_08640).
(3) New starting compound: GDP => dGDP. dGDP + Thioredoxin disulfide + H2O <=> GDP + Thioredoxin (R02019, EC 1.17.4.1). Catalysed by ribonucleoside-diphosphate reductase alpha chain: nrdE2; ribonucleoside-diphosphate reductase beta chain: nrdF2.
(4) dGDP <=> dGTP. ATP + dGDP <=> ADP + dGTP (R01857, EC 2.7.4.6). Catalysed by nucleoside-diphosphate kinase: ndk.
(5) New starting compound: CDP => dCDP. dCDP + Thioredoxin disulfide + H2O <=> Thioredoxin + CDP (R02024, EC 1.17.4.1). Catalysed by ribonucleoside-diphosphate reductase alpha chain: nrdE2; ribonucleoside-diphosphate reductase beta chain: nrdF2.
(6) dCDP <=> dCTP. ATP + dCDP <=> ADP + dCTP (R02326, EC 2.7.4.6). Catalysed by nucleoside-diphosphate kinase: ndk.
(7) New starting compound: UDP <=> dUDP. dUDP + Thioredoxin disulfide + H2O <=> Thioredoxin + UDP (R02018, EC 1.17.4.1). Catalysed by ribonucleoside-diphosphate reductase alpha chain: nrdE2; ribonucleoside-diphosphate reductase beta chain: nrdF2.
(8) dUDP <=> dUTP. ATP + dUDP <=> ADP + dUTP (R02331, EC 2.7.4.6). Catalysed by nucleoside-diphosphate kinase: ndk.

[Pyrimidine deoxyribonucleotide biosynthesis, UDP => dTTP (module M00938, complete in this genome)]
(1) UDP <=> dUDP. Reaction R02018 (nrdE2, nrdF2), as in step 7 of module M00053.
(2) dUDP <=> dUTP. Reaction R02331 (ndk), as in step 8 of module M00053.
(3) dUTP => dUMP. dUTP + H2O <=> dUMP + Diphosphate (R02100, EC 3.6.1.23). Catalysed by dUTP diphosphatase: dut (CFOUR_06545).
(4) dUMP => dTMP. dUMP + 5,10-Methylenetetrahydrofolate <=> Dihydrofolate + dTMP (R02101, EC 2.1.1.45). Catalysed by thymidylate synthase: thyA (CFOUR_03205). Alternatively: 5,10-Methylenetetrahydrofolate + dUMP + NADPH + H+ <=> Tetrahydrofolate + dTMP + NADP+ (R06613, EC 2.1.1.148). Catalysed by thymidylate synthase (FAD): thyX (CFOUR_06860).
(5) dTMP => dTDP. ATP + dTMP <=> ADP + dTDP (R02094, EC 2.7.4.9). Catalysed by dTMP kinase: tmk (CFOUR_02555).
(6) dTDP <=> dTTP. ATP + dTDP <=> ADP + dTTP (R02093, EC 2.7.4.6). Catalysed by nucleoside-diphosphate kinase: ndk.

[Guanine ribonucleotide biosynthesis, IMP => GDP,GTP (module M00050, complete in this genome)]
(1) IMP => Xanthosine 5'-phosphate. IMP + NAD+ + H2O <=> Xanthosine 5'-phosphate + NADH + H+ (R01130, EC 1.1.1.205). Catalysed by IMP dehydrogenase: guaB (CFOUR_02055), CFOUR_02060.
(2) Xanthosine 5'-phosphate => GMP. ATP + Xanthosine 5'-phosphate + Ammonia <=> AMP + Diphosphate + GMP (R01230, EC 6.3.5.2). Catalysed by GMP synthase (glutamine-hydrolysing): guaA1 (CFOUR_02070), guaA2 (CFOUR_05945). Alternatively: ATP + Xanthosine 5'-phosphate + L-Glutamine + H2O <=> AMP + Diphosphate + GMP + L-Glutamate (R01231, EC 6.3.5.2). Catalysed by GMP synthase (glutamine-hydrolysing): guaA1, guaA2.
(3) GMP <=> GDP. ATP + GMP <=> ADP + GDP (R00332, EC 2.7.4.8). Catalysed by guanylate kinase: gmk (CFOUR_06205).
(4) GDP <=> GTP. ATP + GDP <=> ADP + GTP (R00330, EC 2.7.4.6). Catalysed by nucleoside-diphosphate kinase: ndk.

[Adenine ribonucleotide biosynthesis, IMP => ADP,ATP (module M00049, complete in this genome)]
(1) IMP => N6-(1,2-Dicarboxyethyl)-AMP. GTP + IMP + L-Aspartate <=> GDP + Orthophosphate + N6-(1,2-Dicarboxyethyl)-AMP (R01135, EC 6.3.4.4). Catalysed by adenylosuccinate synthase: purA (CFOUR_09845).
(2) N6-(1,2-Dicarboxyethyl)-AMP => AMP. N6-(1,2-Dicarboxyethyl)-AMP <=> Fumarate + AMP (R01083, EC 4.3.2.2). Catalysed by adenylosuccinate lyase: purB (CFOUR_09370).
(3) AMP <=> ADP. ATP + AMP <=> 2 ADP (R00127, EC 2.7.4.3). Catalysed by adenylate kinase: adk (CFOUR_01855).
(4) ADP <=> ATP. ATP + NDP <=> ADP + Nucleoside triphosphate (R00331, EC 2.7.4.6). Catalysed by nucleoside-diphosphate kinase: ndk.

[Adenine ribonucleotide degradation, AMP => Urate (module M00958, partly present)]
(1) AMP => IMP. Reaction R00181. No gene is listed for this step.
(2) IMP => Inosine. IMP + H2O <=> Inosine + Orthophosphate (R01126, EC 3.1.3.5). Catalysed by 5'-nucleotidase: yhcR1 (CFOUR_04115), yhcR2 (CFOUR_06370); 5'-nucleotidase: nagD (CFOUR_07965).
(3) From the substrate of step 1: AMP => Adenosine. AMP + H2O <=> Adenosine + Orthophosphate (R00183, EC 3.1.3.5). Catalysed by 5'-nucleotidase: yhcR1, yhcR2; 5'-nucleotidase: nagD.
(4) Adenosine => Inosine. Adenosine + H2O <=> Inosine + Ammonia (R01560, EC 3.5.4.4). Catalysed by purine-nucleoside/S-methyl-5'-thioadenosine phosphorylase / adenosine deaminase: yfiH (CFOUR_07540).
(5) Inosine <=> Hypoxanthine. Inosine + Orthophosphate <=> Hypoxanthine + alpha-D-Ribose 1-phosphate (R01863, EC 2.4.2.1). Catalysed by purine-nucleoside/S-methyl-5'-thioadenosine phosphorylase / adenosine deaminase: yfiH.
(6) Hypoxanthine => Xanthine. Reaction R01768 or R01769. No gene is listed for this step.
(7) Xanthine => Urate. Reaction R02103 or R02107. No gene is listed for this step.

[Pyrimidine ribonucleotide biosynthesis, UMP => UDP/UTP,CDP/CTP (module M00052, partly present)]
(1) UMP <=> UDP. ATP + UMP <=> ADP + UDP (R00158, EC 2.7.4.22). Catalysed by uridylate kinase: pyrH (CFOUR_07105).
(2) UDP <=> UTP. ATP + UDP <=> ADP + UTP (R00156, EC 2.7.4.6). Catalysed by nucleoside-diphosphate kinase: ndk.
(3) UTP => CTP. Reaction R00571 or R00573. No gene is listed for this step.
(4) CTP <=> CDP. ATP + CDP <=> ADP + CTP (R00570, EC 2.7.4.6). Catalysed by nucleoside-diphosphate kinase: ndk.

[Guanine ribonucleotide degradation, GMP => Urate (module M00959, partly present)]
(1) GMP => Guanosine. GMP + H2O <=> Guanosine + Orthophosphate (R01227, EC 3.1.3.5). Catalysed by 5'-nucleotidase: yhcR1, yhcR2; 5'-nucleotidase: nagD.
(2) Guanosine <=> Guanine. Guanosine + Orthophosphate <=> Guanine + alpha-D-Ribose 1-phosphate (R02147, EC 2.4.2.1). Catalysed by purine-nucleoside/S-methyl-5'-thioadenosine phosphorylase / adenosine deaminase: yfiH.
(3) Guanine => Xanthine. Reaction R01676. No gene is listed for this step.
(4) Xanthine => Urate. Reaction R02103 or R02107. No gene is listed for this step.

[Further reactions]
- AMP => Adenine. AMP + H2O <=> Adenine + D-Ribose 5-phosphate (R00182, EC 3.2.2.4). Catalysed by AMP nucleosidase: amn (CFOUR_00280).
- Adenine <=> AMP. AMP + Diphosphate <=> Adenine + 5-Phospho-alpha-D-ribose 1-diphosphate (R00190, EC 2.4.2.7). Catalysed by adenine phosphoribosyltransferase: apt (CFOUR_06380).
- Hypoxanthine => IMP. IMP + Diphosphate <=> Hypoxanthine + 5-Phospho-alpha-D-ribose 1-diphosphate (R01132, EC 2.4.2.8). Catalysed by hypoxanthine phosphoribosyltransferase: hpt (CFOUR_09580).
- dGTP => Deoxyguanosine. dGTP + H2O <=> Deoxyguanosine + Triphosphate (R01856, EC 3.1.5.1). Catalysed by dGTPase: dgt (CFOUR_08290).
- dGMP => Deoxyguanosine. dGMP + H2O <=> Deoxyguanosine + Orthophosphate (R01968, EC 3.1.3.5). Catalysed by 5'-nucleotidase: yhcR1, yhcR2; 5'-nucleotidase: nagD.
- Guanine => GMP. GMP + Diphosphate <=> Guanine + 5-Phospho-alpha-D-ribose 1-diphosphate (R01229, EC 2.4.2.8). Catalysed by hypoxanthine phosphoribosyltransferase: hpt.
- dGMP <=> dGDP. ATP + dGMP <=> ADP + dGDP (R02090, EC 2.7.4.8). Catalysed by guanylate kinase: gmk.
- Uracil => UMP. UMP + Diphosphate <=> Uracil + 5-Phospho-alpha-D-ribose 1-diphosphate (R00966, EC 2.4.2.9). Catalysed by uracil phosphoribosyltransferase: upp (CFOUR_02320); pyrimidine operon attenuation protein / uracil phosphoribosyltransferase: pyrR (CFOUR_06240).
- UMP => Uridine. UMP + H2O <=> Uridine + Orthophosphate (R00963, EC 3.1.3.5). Catalysed by 5'-nucleotidase: yhcR1, yhcR2; 5'-nucleotidase: nagD.
- Uridine => Uracil. Uridine + H2O <=> Uracil + D-Ribose (R01080, EC 3.2.2.3). Catalysed by inosine/uridine nucleosidase: rihB (CFOUR_07995).
- CMP => Cytidine. CMP + H2O <=> Cytidine + Orthophosphate (R00511, EC 3.1.3.5). Catalysed by 5'-nucleotidase: yhcR1, yhcR2; 5'-nucleotidase: nagD.
- CMP <=> CDP. ATP + CMP <=> ADP + CDP (R00512, EC 2.7.4.25). Catalysed by CMP/dCMP kinase: cmk (CFOUR_05540).
- dUMP => dUDP. ATP + dUMP <=> ADP + dUDP (R02098, EC 2.7.4.9). Catalysed by dTMP kinase: tmk.
- dUMP => Deoxyuridine. dUMP + H2O <=> Deoxyuridine + Orthophosphate (R02102, EC 3.1.3.5). Catalysed by 5'-nucleotidase: yhcR1, yhcR2; 5'-nucleotidase: nagD.
- dCMP => Deoxycytidine. dCMP + H2O <=> Deoxycytidine + Orthophosphate (R01664, EC 3.1.3.5). Catalysed by 5'-nucleotidase: yhcR1, yhcR2; 5'-nucleotidase: nagD.
- dCMP <=> dCDP. ATP + dCMP <=> ADP + dCDP (R01665, EC 2.7.4.25). Catalysed by CMP/dCMP kinase: cmk.
- dCTP => dUTP. dCTP + H2O <=> dUTP + Ammonia (R02325, EC 3.5.4.13). Catalysed by dCTP deaminase: dcd (CFOUR_10125).
- dTMP => Thymidine. dTMP + H2O <=> Thymidine + Orthophosphate (R01569, EC 3.1.3.5). Catalysed by 5'-nucleotidase: yhcR1, yhcR2; 5'-nucleotidase: nagD.
- dTTP => dTMP. dTTP + H2O <=> dTMP + Diphosphate (R11323, EC 3.6.1.-). Catalysed by nucleoside triphosphate pyrophosphatase: yceF (CFOUR_02420).
- Inosine => Hypoxanthine. Inosine + H2O <=> Hypoxanthine + D-Ribose (R01770, EC 3.2.2.1, 3.2.2.2). Catalysed by purine nucleosidase: rihA1 (CFOUR_04440); inosine/uridine nucleosidase: rihB.
- Adenosine => Adenine. Adenosine + H2O <=> Adenine + D-Ribose (R01245, EC 3.2.2.1). Catalysed by purine nucleosidase: rihA1.
- Adenosine <=> Adenine. Adenosine + Orthophosphate <=> Adenine + alpha-D-Ribose 1-phosphate (R01561, EC 2.4.2.1). Catalysed by purine-nucleoside/S-methyl-5'-thioadenosine phosphorylase / adenosine deaminase: yfiH.
- Xanthine => Xanthosine 5'-phosphate. Xanthosine 5'-phosphate + Diphosphate <=> Xanthine + 5-Phospho-alpha-D-ribose 1-diphosphate (R02142, EC 2.4.2.8). Catalysed by hypoxanthine phosphoribosyltransferase: hpt.
- Xanthosine 5'-phosphate => Xanthosine. Xanthosine 5'-phosphate + H2O <=> Xanthosine + Orthophosphate (R02719, EC 3.1.3.5). Catalysed by 5'-nucleotidase: yhcR1, yhcR2; 5'-nucleotidase: nagD.
- Xanthosine => Xanthine. Xanthosine + H2O <=> Xanthine + D-Ribose (R02143, EC 3.2.2.1). Catalysed by purine nucleosidase: rihA1.
- UTP => UMP. UTP + H2O <=> UMP + Diphosphate (R00662, EC 3.6.1.-). Catalysed by nucleoside triphosphate pyrophosphatase: yceF.
- CTP => CMP. CTP + H2O <=> CMP + Diphosphate (R00515, EC 3.6.1.-). Catalysed by nucleoside triphosphate pyrophosphatase: yceF.
- Guanosine => Guanine. Guanosine + H2O <=> Guanine + D-Ribose (R01677, EC 3.2.2.1). Catalysed by purine nucleosidase: rihA1.
- XTP => Xanthosine 5'-phosphate. XTP + H2O <=> Xanthosine 5'-phosphate + Diphosphate (R02720, EC 3.6.1.66). Catalysed by XTP/dITP diphosphohydrolase: CFOUR_08950.
- dIDP <=> dITP. ATP + dIDP <=> ADP + dITP (R03530, EC 2.7.4.6). Catalysed by nucleoside-diphosphate kinase: ndk.
- dITP => 2'-Deoxyinosine 5'-phosphate. dITP + H2O <=> 2'-Deoxyinosine 5'-phosphate + Diphosphate (R03531, EC 3.6.1.66). Catalysed by XTP/dITP diphosphohydrolase: CFOUR_08950.
- 2'-Deoxyinosine 5'-phosphate => Deoxyinosine. 2'-Deoxyinosine 5'-phosphate + H2O <=> Deoxyinosine + Orthophosphate (R12958, EC 3.1.3.5). Catalysed by 5'-nucleotidase: yhcR1, yhcR2; 5'-nucleotidase: nagD.
- IDP <=> ITP. ATP + IDP <=> ADP + ITP (R00722, EC 2.7.4.6). Catalysed by nucleoside-diphosphate kinase: ndk.
- dAMP <=> dADP. ATP + dAMP <=> ADP + dADP (R01547, EC 2.7.4.3). Catalysed by adenylate kinase: adk.
- dAMP => Deoxyadenosine. dAMP + H2O <=> Deoxyadenosine + Orthophosphate (R02088, EC 3.1.3.5). Catalysed by 5'-nucleotidase: yhcR1, yhcR2; 5'-nucleotidase: nagD.

[Modules complete in this genome]
- Adenine ribonucleotide biosynthesis, IMP => ADP,ATP (M00049)
- Guanine ribonucleotide biosynthesis, IMP => GDP,GTP (M00050)
- Deoxyribonucleotide biosynthesis, ADP/GDP/CDP/UDP => dATP/dGTP/dCTP/dUTP (M00053)
- Pyrimidine deoxyribonucleotide biosynthesis, UDP => dTTP (M00938)
